Transport, Outer Membrane Porin in Escherichia coli (genome 562.19823) (part 1 of 2)
Subsystem of BiGGr 562_19823, a genome-scale metabolic model of Escherichia coli (genome 562.19823). It holds 268 reactions and 8 genes.
The model file names no subsystems; reactions are grouped by the subsystem or pathway that their identifiers have in BiGG, VMH, KEGG or MetaCyc, so a group may be only a fragment of its pathway.

reaction | equation | compartment | EC | gene rule | PMID
26DAHtex: meso-2,6-Diaminoheptanedioate transport via diffusion (extracellular to periplasm) | meso-2,6-diaminopimelic acid dizwitterion [extracellular space] <=> meso-2,6-diaminopimelic acid dizwitterion [periplasm] | several | - | NOBPDFOK_04312 or NOBPDFOK_03642 or NOBPDFOK_03180 or NOBPDFOK_02242 | -
HCINNMtex: 3-hydroxycinnamic acid transport via diffusion (extracellular to periplasm) | trans-3-coumarate [extracellular space] <=> trans-3-coumarate [periplasm] | several | - | NOBPDFOK_04312 or NOBPDFOK_03642 or NOBPDFOK_03180 or NOBPDFOK_02242 | -
HPPPNtex: 3-(3-hydroxyphenyl)propionate transport via diffusion (extracellular to periplasm) | 3-(3-hydroxyphenyl)propanoate [extracellular space] <=> 3-(3-hydroxyphenyl)propanoate [periplasm] | several | - | NOBPDFOK_03642 or NOBPDFOK_03180 or NOBPDFOK_02242 or NOBPDFOK_04312 | -
ACtex: Acetate transport via diffusion (extracellular to periplasm) | acetate [extracellular space] <=> acetate [periplasm] | several | - | NOBPDFOK_04312 or NOBPDFOK_03642 or NOBPDFOK_03180 or NOBPDFOK_02242 | -
ACALDtex: acetaldehyde transport via diffusion (extracellular to periplasm) | acetaldehyde [extracellular space] <=> acetaldehyde [periplasm] | several | - | NOBPDFOK_04312 or NOBPDFOK_03642 or NOBPDFOK_03180 or NOBPDFOK_02242 | -
ACMANAtex: N-acetyl-D-mannosamine transport via diffusion (extracellular to periplasm) | N-acetyl-D-mannosamine [extracellular space] <=> N-acetyl-D-mannosamine [periplasm] | several | - | NOBPDFOK_02242 or NOBPDFOK_04312 or NOBPDFOK_03642 or NOBPDFOK_03180 | -
GLUtex: L-glutamate transport via diffusion (extracellular to periplasm) | L-glutamate(1-) [extracellular space] <=> L-glutamate(1-) [periplasm] | several | - | NOBPDFOK_04312 or NOBPDFOK_03642 or NOBPDFOK_03180 or NOBPDFOK_02242 | -
GLYtex: Glycine transport via diffusion (extracellular to periplasm) | glycine [extracellular space] <=> glycine [periplasm] | several | - | NOBPDFOK_04312 or NOBPDFOK_03642 or NOBPDFOK_03180 or NOBPDFOK_02242 | -
GLYALDtex: Glyceraldehyde transport via diffusion (extracellular to periplasm) | D-glyceraldehyde [extracellular space] <=> D-glyceraldehyde [periplasm] | several | - | NOBPDFOK_04312 or NOBPDFOK_03642 or NOBPDFOK_03180 or NOBPDFOK_02242 | -
GLYBtex: Glycine betaine transport via diffusion (extracellular to periplasm) | glycine betaine [extracellular space] <=> glycine betaine [periplasm] | several | - | NOBPDFOK_04312 or NOBPDFOK_03642 or NOBPDFOK_03180 or NOBPDFOK_02242 | -
GLYCtex: glycerol transport via diffusion (extracellular to periplasm) | glycerol [extracellular space] <=> glycerol [periplasm] | several | - | NOBPDFOK_04312 or NOBPDFOK_03642 or NOBPDFOK_03180 or NOBPDFOK_02242 | -
GLYC3Ptex: Glycerol-3-phosphate transport via diffusion (extracellular to periplasm) | sn-glycerol 3-phosphate(2-) [extracellular space] <=> sn-glycerol 3-phosphate(2-) [periplasm] | several | - | NOBPDFOK_04312 or NOBPDFOK_03642 or NOBPDFOK_03180 or NOBPDFOK_02242 | -
GLYCLTtex: glycolate transport via diffusion (extracellular to periplasm) | glycolate [extracellular space] <=> glycolate [periplasm] | several | - | NOBPDFOK_04312 or NOBPDFOK_03642 or NOBPDFOK_03180 or NOBPDFOK_02242 | -
GTPtex: GTP transport via diffusion (extracellular to periplasm) | GTP(4-) [extracellular space] <=> GTP(4-) [periplasm] | several | - | NOBPDFOK_03180 or NOBPDFOK_02242 or NOBPDFOK_04312 or NOBPDFOK_03642 | -
Htex: proton transport via diffusion (extracellular to periplasm) | hydron [extracellular space] <=> hydron [periplasm] | several | - | NOBPDFOK_04312 or NOBPDFOK_03642 or NOBPDFOK_03180 or NOBPDFOK_02242 | -
H2tex: hydrogen transport via diffusion (extracellular to periplasm) | dihydrogen [extracellular space] <=> dihydrogen [periplasm] | several | - | NOBPDFOK_04312 or NOBPDFOK_03642 or NOBPDFOK_03180 or NOBPDFOK_02242 | -
H2Otex: H2O transport via diffusion (extracellular to periplasm) | water [extracellular space] <=> water [periplasm] | several | - | NOBPDFOK_03239 or NOBPDFOK_03613 or NOBPDFOK_02242 or NOBPDFOK_04312 or NOBPDFOK_03180 or NOBPDFOK_03642 | -
DAPtex: 1,5-Diaminopentane transport via diffusion (extracellular to periplasm) | cadaverine(2+) [extracellular space] <=> cadaverine(2+) [periplasm] | several | - | NOBPDFOK_04312 or NOBPDFOK_03642 or NOBPDFOK_03180 or NOBPDFOK_02242 | -
12PPDStex: (S)-Propane-1,2-diol transport via diffusion (extracellular to periplasm) | (S)-propane-1,2-diol [extracellular space] <=> (S)-propane-1,2-diol [periplasm] | several | - | NOBPDFOK_04312 or NOBPDFOK_03642 or NOBPDFOK_03180 or NOBPDFOK_02242 | -
DDGLCNtex: 2-dehydro-3-deoxy-D-gluconate transport via diffusion (extracellular to periplasm) | 2-dehydro-3-deoxy-D-gluconate [extracellular space] <=> 2-dehydro-3-deoxy-D-gluconate [periplasm] | several | - | NOBPDFOK_04312 or NOBPDFOK_03642 or NOBPDFOK_03180 or NOBPDFOK_02242 | -
GALURtex: D-galacturonate transport via diffusion (extracellular to periplasm) | aldehydo-D-galacturonate [extracellular space] <=> aldehydo-D-galacturonate [periplasm] | several | - | NOBPDFOK_04312 or NOBPDFOK_03642 or NOBPDFOK_03180 or NOBPDFOK_02242 | -
GALtex: D-galactose transport via diffusion (extracellular to periplasm) | alpha-D-galactose [extracellular space] <=> alpha-D-galactose [periplasm] | several | - | NOBPDFOK_04312 or NOBPDFOK_03642 or NOBPDFOK_03180 or NOBPDFOK_02242 | -
GALCTtex: D-galactarte transport via diffusion (extracellular to periplasm) | galactarate(2-) [extracellular space] <=> galactarate(2-) [periplasm] | several | - | NOBPDFOK_04312 or NOBPDFOK_03642 or NOBPDFOK_03180 or NOBPDFOK_02242 | -
GALCTNtex: D-galactonate transport via diffusion (extracellular to periplasm) | D-galactonate [extracellular space] <=> D-galactonate [periplasm] | several | - | NOBPDFOK_04312 or NOBPDFOK_03642 or NOBPDFOK_03180 or NOBPDFOK_02242 | -
GALTtex: Galactitol transport via diffusion (extracellular to periplasm) | galactitol [extracellular space] <=> galactitol [periplasm] | several | - | NOBPDFOK_04312 or NOBPDFOK_03642 or NOBPDFOK_03180 or NOBPDFOK_02242 | -
GAMtex: D-glucosamine transport via diffusion (extracellular to periplasm) | 2-ammonio-2-deoxy-D-glucopyranose [extracellular space] <=> 2-ammonio-2-deoxy-D-glucopyranose [periplasm] | several | - | NOBPDFOK_04312 or NOBPDFOK_03642 or NOBPDFOK_03180 or NOBPDFOK_02242 | -
GBBTNtex: gamma-butyrobetaine transport via diffusion (extracellular to periplasm) | 4-(trimethylammonio)butanoate [extracellular space] <=> 4-(trimethylammonio)butanoate [periplasm] | several | - | NOBPDFOK_04312 or NOBPDFOK_03642 or NOBPDFOK_03180 or NOBPDFOK_02242 | -
INDOLEtex: Indole transport via diffusion (extracellular to periplasm) | 3H-indole [extracellular space] <=> 3H-indole [periplasm] | several | - | NOBPDFOK_04312 or NOBPDFOK_03642 or NOBPDFOK_03180 or NOBPDFOK_02242 | -
L_LACtex: L-lactate transport via diffusion (extracellular to periplasm) | (S)-lactate [extracellular space] <=> (S)-lactate [periplasm] | several | - | NOBPDFOK_03642 or NOBPDFOK_03180 or NOBPDFOK_02242 or NOBPDFOK_04312 | -
HIStex: L-histidine transport via diffusion (extracellular to periplasm) | L-histidine zwitterion [extracellular space] <=> L-histidine zwitterion [periplasm] | several | - | NOBPDFOK_04312 or NOBPDFOK_03642 or NOBPDFOK_03180 or NOBPDFOK_02242 | -
HXAtex: Hexanoate transport via diffusion (extracellular to periplasm) | hexanoate [extracellular space] <=> hexanoate [periplasm] | several | - | NOBPDFOK_04312 or NOBPDFOK_03642 or NOBPDFOK_03180 or NOBPDFOK_02242 | -
HYXNtex: Hypoxanthine transport via diffusion (extracellular to periplasm) | hypoxanthine [extracellular space] <=> hypoxanthine [periplasm] | several | - | NOBPDFOK_02242 or NOBPDFOK_04312 or NOBPDFOK_03642 or NOBPDFOK_03180 | -
IDONtex: L-idonate transport via diffusion (extracellular to periplasm) | L-idonate [extracellular space] <=> L-idonate [periplasm] | several | - | NOBPDFOK_04312 or NOBPDFOK_03642 or NOBPDFOK_03180 or NOBPDFOK_02242 | -
ILEtex: L-isoleucine transport via diffusion (extracellular to periplasm) | L-isoleucine zwitterion [extracellular space] <=> L-isoleucine zwitterion [periplasm] | several | - | NOBPDFOK_04312 or NOBPDFOK_03642 or NOBPDFOK_03180 or NOBPDFOK_02242 | -
INSTtex: inositol transport via diffusion (extracellular to periplasm) | myo-inositol [extracellular space] <=> myo-inositol [periplasm] | several | - | NOBPDFOK_04312 or NOBPDFOK_03642 or NOBPDFOK_03180 or NOBPDFOK_02242 | -
Ktex: potassium transport via diffusion (extracellular to periplasm) | potassium(1+) [extracellular space] <=> potassium(1+) [periplasm] | several | - | NOBPDFOK_04312 or NOBPDFOK_03642 or NOBPDFOK_03180 or NOBPDFOK_02242 | -
GLCRtex: D-glucarate transport via diffusion (extracellular to periplasm) | D-glucarate(2-) [extracellular space] <=> D-glucarate(2-) [periplasm] | several | - | NOBPDFOK_04312 or NOBPDFOK_03642 or NOBPDFOK_03180 or NOBPDFOK_02242 | -
GLCNtex: D-gluconate transport via diffusion (extracellular to periplasm) | D-gluconate [extracellular space] <=> D-gluconate [periplasm] | several | - | NOBPDFOK_04312 or NOBPDFOK_03642 or NOBPDFOK_03180 or NOBPDFOK_02242 | -
GLCURtex: D-glucuronat transport via diffusion (extracellular to periplasm) | D-glucopyranuronate [extracellular space] <=> D-glucopyranuronate [periplasm] | several | - | NOBPDFOK_04312 or NOBPDFOK_03642 or NOBPDFOK_03180 or NOBPDFOK_02242 | -
GLNtex: L-glutamine transport via diffusion (extracellular to periplasm) | L-glutamine [extracellular space] <=> L-glutamine [periplasm] | several | - | NOBPDFOK_03642 or NOBPDFOK_03180 or NOBPDFOK_02242 or NOBPDFOK_04312 | -
O2tex: oxygen transport via diffusion (extracellular to periplasm) | dioxygen [extracellular space] <=> dioxygen [periplasm] | several | - | NOBPDFOK_04312 or NOBPDFOK_03642 or NOBPDFOK_03180 or NOBPDFOK_02242 | -
OCTAtex: Octanoate transport via diffusion (extracellular to periplasm) | octanoate [extracellular space] <=> octanoate [periplasm] | several | - | NOBPDFOK_04312 or NOBPDFOK_03642 or NOBPDFOK_03180 or NOBPDFOK_02242 | -
D_LACtex: D-lactate transport via diffusion (extracellular to periplasm) | (R)-lactate [extracellular space] <=> (R)-lactate [periplasm] | several | - | NOBPDFOK_04312 or NOBPDFOK_03642 or NOBPDFOK_03180 or NOBPDFOK_02242 | -
ORNtex: ornithine transport via diffusion (extracellular to periplasm) | L-ornithinium(1+) [extracellular space] <=> L-ornithinium(1+) [periplasm] | several | - | NOBPDFOK_04312 or NOBPDFOK_03642 or NOBPDFOK_03180 or NOBPDFOK_02242 | -
FRULYStex: fructoselysine transporter via diffusion (extracellular) | fructosyllysine(1+) [extracellular space] <=> fructosyllysine(1+) [periplasm] | several | - | NOBPDFOK_04312 or NOBPDFOK_03642 or NOBPDFOK_03180 or NOBPDFOK_02242 | -
GLCtex: glucose transport via diffusion (extracellular to periplasm) | D-glucopyranose [extracellular space] => D-glucopyranose [periplasm] | several | - | NOBPDFOK_05057 | -
ASPtex: L-aspartate transport via diffusion (extracellular to periplasm) | L-aspartate(1-) [extracellular space] <=> L-aspartate(1-) [periplasm] | several | - | NOBPDFOK_04312 or NOBPDFOK_03642 or NOBPDFOK_03180 or NOBPDFOK_02242 | -
PHEtex: L-phenylalanine transport via diffusion (extracellular to periplasm) | L-phenylalanine zwitterion [extracellular space] <=> L-phenylalanine zwitterion [periplasm] | several | - | NOBPDFOK_04312 or NOBPDFOK_03642 or NOBPDFOK_03180 or NOBPDFOK_02242 | -
PItex: phosphate transport via diffusion (extracellular to periplasm) | hydrogenphosphate [extracellular space] <=> hydrogenphosphate [periplasm] | several | - | NOBPDFOK_04312 or NOBPDFOK_03642 or NOBPDFOK_03180 or NOBPDFOK_02242 | -
RMNtex: L-rhamnose transport via diffusion (extracellular to periplasm) | L-rhamnopyranose [extracellular space] <=> L-rhamnopyranose [periplasm] | several | - | NOBPDFOK_04312 or NOBPDFOK_02242 or NOBPDFOK_03642 or NOBPDFOK_03180 | -
LCTStex: Lactose transport via diffusion (extracellular to periplasm) | lactose [extracellular space] <=> lactose [periplasm] | several | - | NOBPDFOK_04312 or NOBPDFOK_03642 or NOBPDFOK_03180 or NOBPDFOK_02242 | -
LEUtex: L-leucine transport via diffusion (extracellular to periplasm) | L-leucine zwitterion [extracellular space] <=> L-leucine zwitterion [periplasm] | several | - | NOBPDFOK_04312 or NOBPDFOK_03642 or NOBPDFOK_03180 or NOBPDFOK_02242 | -
LYStex: L-lysine transport via diffusion (extracellular to periplasm) | L-lysinium(1+) [extracellular space] <=> L-lysinium(1+) [periplasm] | several | - | NOBPDFOK_04312 or NOBPDFOK_03642 or NOBPDFOK_03180 or NOBPDFOK_02242 | -
LYXtex: L-Lyxose transport via diffusion (extracellular to periplasm) | L-lyxopyranose [extracellular space] <=> L-lyxopyranose [periplasm] | several | - | NOBPDFOK_04312 or NOBPDFOK_03642 or NOBPDFOK_03180 or NOBPDFOK_02242 | -
MANtex: D-mannose transport via diffusion (extracellular to periplasm) | D-mannopyranose [extracellular space] <=> D-mannopyranose [periplasm] | several | - | NOBPDFOK_04312 or NOBPDFOK_03642 or NOBPDFOK_03180 or NOBPDFOK_02242 | -
MAN6Ptex: Mannose 6-phosphate transport via diffusion (extracellular to periplasm) | alpha-D-mannose 6-phosphate(2-) [extracellular space] <=> alpha-D-mannose 6-phosphate(2-) [periplasm] | several | - | NOBPDFOK_02242 or NOBPDFOK_04312 or NOBPDFOK_03642 or NOBPDFOK_03180 | -
MELIBtex: melibiose transport via diffusion (extracellular to periplasm) | melibiose [extracellular space] <=> melibiose [periplasm] | several | - | NOBPDFOK_04312 or NOBPDFOK_03642 or NOBPDFOK_03180 or NOBPDFOK_02242 | -
DMSOtex: Dimethyl sulfoxide transport via diffusion (extracellular to periplasm) | dimethyl sulfoxide [extracellular space] <=> dimethyl sulfoxide [periplasm] | several | - | NOBPDFOK_04312 or NOBPDFOK_03642 or NOBPDFOK_03180 or NOBPDFOK_02242 | -
FRUtex: D-fructose transport via diffusion (extracellular to periplasm) | beta-D-fructofuranose [extracellular space] <=> beta-D-fructofuranose [periplasm] | several | - | NOBPDFOK_04312 or NOBPDFOK_03642 or NOBPDFOK_03180 or NOBPDFOK_02242 | -
FUCtex: L-fucose transport via diffusion (extracellular to periplasm) | alpha-L-fucose [extracellular space] <=> alpha-L-fucose [periplasm] | several | - | NOBPDFOK_04312 or NOBPDFOK_03642 or NOBPDFOK_03180 or NOBPDFOK_02242 | -
FUMtex: Fumarate transport via diffusion (extracellular to periplasm) | fumarate(2-) [extracellular space] <=> fumarate(2-) [periplasm] | several | - | NOBPDFOK_04312 or NOBPDFOK_03642 or NOBPDFOK_03180 or NOBPDFOK_02242 | -
FE2tex: iron (II) transport via diffusion (extracellular to periplasm) | iron(2+) [extracellular space] <=> iron(2+) [periplasm] | several | - | NOBPDFOK_03180 or NOBPDFOK_02242 or NOBPDFOK_04312 or NOBPDFOK_03642 | -
NMNtex: NMN transport via diffusion (extracellular to periplasm) | NMN(-) [extracellular space] <=> NMN(-) [periplasm] | several | - | NOBPDFOK_04312 or NOBPDFOK_03642 or NOBPDFOK_03180 or NOBPDFOK_02242 | -
NO2tex: nitrite transport via diffusion (extracellular to periplasm) | nitrite [extracellular space] <=> nitrite [periplasm] | several | - | NOBPDFOK_04312 or NOBPDFOK_03642 or NOBPDFOK_03180 or NOBPDFOK_02242 | -
23CAMPtex: 23cAMP transport via diffusion (extracellular to periplasm) | 2',3'-cyclic AMP(1-) [extracellular space] <=> 2',3'-cyclic AMP(1-) [periplasm] | several | - | NOBPDFOK_04312 or NOBPDFOK_03642 or NOBPDFOK_03180 or NOBPDFOK_02242 | -
23CCMPtex: 23cCMP transport via diffusion (extracellular to periplasm) | 2',3'-cyclic CMP(1-) [extracellular space] <=> 2',3'-cyclic CMP(1-) [periplasm] | several | - | NOBPDFOK_04312 or NOBPDFOK_03642 or NOBPDFOK_03180 or NOBPDFOK_02242 | -
23CUMPtex: 23cUMP transport via diffusion (extracellular to periplasm) | 2',3'-cyclic UMP(1-) [extracellular space] <=> 2',3'-cyclic UMP(1-) [periplasm] | several | - | NOBPDFOK_04312 or NOBPDFOK_03642 or NOBPDFOK_03180 or NOBPDFOK_02242 | -
23CGMPtex: 23cGMP transport via diffusion (extracellular to periplasm) | 2',3'-cyclic GMP(1-) [extracellular space] <=> 2',3'-cyclic GMP(1-) [periplasm] | several | - | NOBPDFOK_04312 or NOBPDFOK_03642 or NOBPDFOK_03180 or NOBPDFOK_02242 | -
3AMPtex: 3AMP transport via diffusion (extracellular to periplasm) | 3'-AMP(2-) [extracellular space] <=> 3'-AMP(2-) [periplasm] | several | - | NOBPDFOK_04312 or NOBPDFOK_03642 or NOBPDFOK_03180 or NOBPDFOK_02242 | -
3CMPtex: 3CMP transport via diffusion (extracellular to periplasm) | 3'-CMP(2-) [extracellular space] <=> 3'-CMP(2-) [periplasm] | several | - | NOBPDFOK_04312 or NOBPDFOK_03642 or NOBPDFOK_03180 or NOBPDFOK_02242 | -
GDPtex: GDP transport via diffusion (extracellular to periplasm) | GDP(3-) [extracellular space] <=> GDP(3-) [periplasm] | several | - | NOBPDFOK_03642 or NOBPDFOK_03180 or NOBPDFOK_02242 or NOBPDFOK_04312 | -
TMAtex: Trimethylamine transport via diffusion (extracellular to periplasm) | trimethylammonium [extracellular space] <=> trimethylammonium [periplasm] | several | - | NOBPDFOK_04312 or NOBPDFOK_03642 or NOBPDFOK_03180 or NOBPDFOK_02242 | -
TMAOtex: Trimethylamine N-oxide transport via diffusion (extracellular to periplasm) | trimethylamine N-oxide [extracellular space] <=> trimethylamine N-oxide [periplasm] | several | - | NOBPDFOK_04312 or NOBPDFOK_03642 or NOBPDFOK_03180 or NOBPDFOK_02242 | -
TREtex: trehalose transport via diffusion (extracellular to periplasm) | alpha,alpha-trehalose [extracellular space] <=> alpha,alpha-trehalose [periplasm] | several | - | NOBPDFOK_04312 or NOBPDFOK_03642 or NOBPDFOK_03180 or NOBPDFOK_02242 | -
TRPtex: L-tryptophan transport via diffusion (extracellular to periplasm) | L-tryptophan zwitterion [extracellular space] <=> L-tryptophan zwitterion [periplasm] | several | - | NOBPDFOK_04312 or NOBPDFOK_03642 or NOBPDFOK_03180 or NOBPDFOK_02242 | -
PNTOtex: Pantothenate transport via diffusion (extracellular to periplasm) | (R)-pantothenate [extracellular space] <=> (R)-pantothenate [periplasm] | several | - | NOBPDFOK_04312 or NOBPDFOK_03642 or NOBPDFOK_03180 or NOBPDFOK_02242 | -
TYRtex: L-tyrosine transport via diffusion (extracellular to periplasm) | L-tyrosine [extracellular space] <=> L-tyrosine [periplasm] | several | - | NOBPDFOK_04312 or NOBPDFOK_03642 or NOBPDFOK_03180 or NOBPDFOK_02242 | -
URAtex: uracil transport via diffusion (extracellular to periplasm) | uracil [extracellular space] <=> uracil [periplasm] | several | - | NOBPDFOK_04312 or NOBPDFOK_03642 or NOBPDFOK_03180 or NOBPDFOK_02242 | -
UREAtex: Urea transport via diffusion (extracellular to periplasm) | carbamimidic acid [extracellular space] <=> carbamimidic acid [periplasm] | several | - | NOBPDFOK_04312 or NOBPDFOK_03642 or NOBPDFOK_03180 or NOBPDFOK_02242 | -
ETHSO3tex: ethanesulfonate transport via diffusion (extracellular to periplasm) | ethanesulfonate [extracellular space] <=> ethanesulfonate [periplasm] | several | - | NOBPDFOK_04312 or NOBPDFOK_03642 or NOBPDFOK_03180 or NOBPDFOK_02242 | -
BUTSO3tex: butanesulfonate transport via diffusion (extracellular to periplasm) | butane-1-sulfonate [extracellular space] <=> butane-1-sulfonate [periplasm] | several | - | NOBPDFOK_04312 or NOBPDFOK_03642 or NOBPDFOK_03180 or NOBPDFOK_02242 | -
LIPOtex: lipoate transport via diffusion (extracellular to periplasm) | (R)-lipoic acid [extracellular space] <=> (R)-lipoic acid [periplasm] | several | - | NOBPDFOK_03180 or NOBPDFOK_02242 or NOBPDFOK_03642 or NOBPDFOK_04312 | -
VALtex: L-valine transport via diffusion (extracellular to periplasm) | L-valine zwitterion [extracellular space] <=> L-valine zwitterion [periplasm] | several | - | NOBPDFOK_04312 or NOBPDFOK_03642 or NOBPDFOK_03180 or NOBPDFOK_02242 | -
XANtex: xanthine transport via diffusion (extracellular to periplasm) | 7H-xanthine [extracellular space] <=> 7H-xanthine [periplasm] | several | - | NOBPDFOK_04312 or NOBPDFOK_03642 or NOBPDFOK_03180 or NOBPDFOK_02242 | -
XYLtex: D-xylose transport via diffusion (extracellular to periplasm) | D-xylopyranose [extracellular space] <=> D-xylopyranose [periplasm] | several | - | NOBPDFOK_04312 or NOBPDFOK_03642 or NOBPDFOK_03180 or NOBPDFOK_02242 | -
PPPNtex: 3-phenylpropionate transport via diffusion (extracellular to periplasm) | 3-phenylpropionate [extracellular space] <=> 3-phenylpropionate [periplasm] | several | - | NOBPDFOK_04312 or NOBPDFOK_03642 or NOBPDFOK_03180 or NOBPDFOK_02242 | -
ABUTtex: 4-aminobutyrate transport via diffusion (extracellular to periplasm) | gamma-aminobutyric acid [extracellular space] <=> gamma-aminobutyric acid [periplasm] | several | - | NOBPDFOK_04312 or NOBPDFOK_03642 or NOBPDFOK_03180 or NOBPDFOK_02242 | -
PPTtex: Phosphonate transport via diffusion (extracellular to periplasm) | hydrogenphosphite [extracellular space] <=> hydrogenphosphite [periplasm] | several | - | NOBPDFOK_04312 or NOBPDFOK_03642 or NOBPDFOK_03180 or NOBPDFOK_02242 | -
GALBDtex: beta D-galactose transport via diffusion (extracellular to periplasm) | beta-D-galactose [extracellular space] <=> beta-D-galactose [periplasm] | several | - | NOBPDFOK_02242 or NOBPDFOK_04312 or NOBPDFOK_03642 or NOBPDFOK_03180 | -
PTRCtex: putrescine transport via diffusion (extracellular to periplasm) | 1,4-butanediammonium [extracellular space] <=> 1,4-butanediammonium [periplasm] | several | - | NOBPDFOK_04312 or NOBPDFOK_03642 or NOBPDFOK_03180 or NOBPDFOK_02242 | -
PYRtex: pyruvate transport via diffusion (extracellular to periplasm) | pyruvate [extracellular space] <=> pyruvate [periplasm] | several | - | NOBPDFOK_04312 or NOBPDFOK_03642 or NOBPDFOK_03180 or NOBPDFOK_02242 | -
SULFACtex: sulfoaceate transport via diffusion (extracellular to periplasm) | sulfonatoacetate [extracellular space] <=> sulfonatoacetate [periplasm] | several | - | NOBPDFOK_03180 or NOBPDFOK_02242 or NOBPDFOK_04312 or NOBPDFOK_03642 | -
DSERtex: D-serine transport via diffusion (extracellular to periplasm) | D-serine [extracellular space] <=> D-serine [periplasm] | several | - | NOBPDFOK_04312 or NOBPDFOK_03642 or NOBPDFOK_03180 or NOBPDFOK_02242 | -
SERtex: L-serine transport via diffusion (extracellular to periplasm) | L-serine [extracellular space] <=> L-serine [periplasm] | several | - | NOBPDFOK_04312 or NOBPDFOK_03642 or NOBPDFOK_03180 or NOBPDFOK_02242 | -
NOtex: nitric oxide transport via diffusion (extracellular to periplasm) | nitric oxide [extracellular space] <=> nitric oxide [periplasm] | several | - | NOBPDFOK_04312 or NOBPDFOK_03642 or NOBPDFOK_03180 or NOBPDFOK_02242 | -
N2Otex: nitrious oxide transport via diffusion (extracellular to periplasm) | dinitrogen oxide [extracellular space] <=> dinitrogen oxide [periplasm] | several | - | NOBPDFOK_04312 or NOBPDFOK_03642 or NOBPDFOK_03180 or NOBPDFOK_02242 | -
PEAMNtex: phenethylamine transport via diffusion (extracellular to periplasm) | 2-phenylethanaminium [extracellular space] <=> 2-phenylethanaminium [periplasm] | several | - | NOBPDFOK_04312 or NOBPDFOK_03642 or NOBPDFOK_03180 or NOBPDFOK_02242 | -
PACALDtex: phenethylacetaldehyde transport via diffusion (extracellular to periplasm) | phenylacetaldehyde [extracellular space] <=> phenylacetaldehyde [periplasm] | several | - | NOBPDFOK_04312 or NOBPDFOK_03642 or NOBPDFOK_03180 or NOBPDFOK_02242 | -
ACGAL1Ptex: N-acetyl-D-galactosamine 1-phosphate transport via diffusion (extracellular to periplasm) | N-acetyl-alpha-D-galactosamine 1-phosphate(2-) [extracellular space] <=> N-acetyl-alpha-D-galactosamine 1-phosphate(2-) [periplasm] | several | - | NOBPDFOK_04312 or NOBPDFOK_03642 or NOBPDFOK_03180 or NOBPDFOK_02242 | -
ACGALtex: N-acetyl-D-galactosamine transport via diffusion (extracellular to periplasm) | N-acetyl-alpha-D-galactosamine [extracellular space] <=> N-acetyl-alpha-D-galactosamine [periplasm] | several | - | NOBPDFOK_04312 or NOBPDFOK_03642 or NOBPDFOK_03180 or NOBPDFOK_02242 | -
GLCUR1Ptex: D-glucuronate 1-phosphate transport via diffusion (extracellular to periplasm) | 1-phosphonato-alpha-D-glucuronate(3-) [extracellular space] <=> 1-phosphonato-alpha-D-glucuronate(3-) [periplasm] | several | - | NOBPDFOK_04312 or NOBPDFOK_03642 or NOBPDFOK_03180 or NOBPDFOK_02242 | -
UDPGLCURtex: UDP-D-glucuronate transport via diffusion (extracellular to periplasm) | UDP-alpha-D-glucuronate(3-) [extracellular space] <=> UDP-alpha-D-glucuronate(3-) [periplasm] | several | - | NOBPDFOK_04312 or NOBPDFOK_03642 or NOBPDFOK_03180 or NOBPDFOK_02242 | -
ISETACtex: isethionate transport via diffusion (extracellular to periplasm) | isethionate [extracellular space] <=> isethionate [periplasm] | several | - | NOBPDFOK_04312 or NOBPDFOK_03642 or NOBPDFOK_03180 or NOBPDFOK_02242 | -
UDPGtex: UDPglucose transport via diffusion (extracellular to periplasm) | UDP-alpha-D-glucose(2-) [extracellular space] <=> UDP-alpha-D-glucose(2-) [periplasm] | several | - | NOBPDFOK_04312 or NOBPDFOK_03642 or NOBPDFOK_03180 or NOBPDFOK_02242 | -
UDPGALtex: UDPgalactose transport via diffusion (extracellular to periplasm) | UDP-alpha-D-galactose(2-) [extracellular space] <=> UDP-alpha-D-galactose(2-) [periplasm] | several | - | NOBPDFOK_03642 or NOBPDFOK_03180 or NOBPDFOK_02242 or NOBPDFOK_04312 | -
ACGAM1Ptex: N-acetyl-D-glucosamine 1-phosphate transport via diffusion (extracellular to periplasm) | N-acetyl-alpha-D-glucosamine 1-phosphate(2-) [extracellular space] <=> N-acetyl-alpha-D-glucosamine 1-phosphate(2-) [periplasm] | several | - | NOBPDFOK_04312 or NOBPDFOK_03642 or NOBPDFOK_03180 or NOBPDFOK_02242 | -
UACGAMtex: UDP-N-acetyl-D-glucosamine transport via diffusion (extracellular to periplasm) | UDP-N-acetyl-alpha-D-glucosamine(2-) [extracellular space] <=> UDP-N-acetyl-alpha-D-glucosamine(2-) [periplasm] | several | - | NOBPDFOK_04312 or NOBPDFOK_03642 or NOBPDFOK_03180 or NOBPDFOK_02242 | -
UDPACGALtex: UDP-N-acetyl-D-galactosamine transport via diffusion (extracellular to periplasm) | UDP-N-acetyl-alpha-D-galactosamine(2-) [extracellular space] <=> UDP-N-acetyl-alpha-D-galactosamine(2-) [periplasm] | several | - | NOBPDFOK_04312 or NOBPDFOK_03642 or NOBPDFOK_03180 or NOBPDFOK_02242 | -
CYANtex: Cyanide transport via diffusion (extracellular to periplasm) | hydrogen cyanide [extracellular space] <=> hydrogen cyanide [periplasm] | several | - | NOBPDFOK_04312 or NOBPDFOK_03642 or NOBPDFOK_03180 or NOBPDFOK_02242 | -
SO3tex: sulfite transport via diffusion (extracellular to periplasm) | sulfite [extracellular space] <=> sulfite [periplasm] | several | - | NOBPDFOK_04312 or NOBPDFOK_03642 or NOBPDFOK_03180 or NOBPDFOK_02242 | -
TCYNTtex: Thiocyanate transport via diffusion (extracellular to periplasm) | thiocyanate [extracellular space] <=> thiocyanate [periplasm] | several | - | NOBPDFOK_04312 or NOBPDFOK_03642 or NOBPDFOK_03180 or NOBPDFOK_02242 | -
METSOX1tex: L-methionine S-oxide diffusion (extracellular) | L-methionine (S)-S-oxide [extracellular space] <=> L-methionine (S)-S-oxide [periplasm] | several | - | NOBPDFOK_04312 or NOBPDFOK_03642 or NOBPDFOK_03180 or NOBPDFOK_02242 | -
METSOX2tex: L-methionine R-oxide diffusion (extracellular) | L-methionine (R)-S-oxide [extracellular space] <=> L-methionine (R)-S-oxide [periplasm] | several | - | NOBPDFOK_04312 or NOBPDFOK_03642 or NOBPDFOK_03180 or NOBPDFOK_02242 | -
3UMPtex: 3UMP transport via diffusion (extracellular to periplasm) | 3'-UMP(2-) [extracellular space] <=> 3'-UMP(2-) [periplasm] | several | - | NOBPDFOK_04312 or NOBPDFOK_03642 or NOBPDFOK_03180 or NOBPDFOK_02242 | -
MSO3tex: methanesulfonate transport via diffusion (extracellular to periplasm) | methanesulfonate [extracellular space] <=> methanesulfonate [periplasm] | several | - | NOBPDFOK_04312 or NOBPDFOK_03642 or NOBPDFOK_03180 or NOBPDFOK_02242 | -
3GMPtex: 3GMP transport via diffusion (extracellular to periplasm) | guanosine 3'-monophosphate(2-) [extracellular space] <=> guanosine 3'-monophosphate(2-) [periplasm] | several | - | NOBPDFOK_04312 or NOBPDFOK_03642 or NOBPDFOK_03180 or NOBPDFOK_02242 | -
SO4tex: sulfate transport via diffusion (extracellular to periplasm) | sulfate [extracellular space] <=> sulfate [periplasm] | several | - | NOBPDFOK_04312 or NOBPDFOK_03642 or NOBPDFOK_03180 or NOBPDFOK_02242 | -
DOPAtex: dopamine transport via diffusion (extracellular to periplasm) | dopaminium(1+) [extracellular space] <=> dopaminium(1+) [periplasm] | several | - | NOBPDFOK_04312 or NOBPDFOK_03642 or NOBPDFOK_03180 or NOBPDFOK_02242 | -
4HOXPACDtex: 4-hydroxyphenylacetaldehyde transport via diffusion (extracellular to periplasm) | (4-hydroxyphenyl)acetaldehyde [extracellular space] <=> (4-hydroxyphenyl)acetaldehyde [periplasm] | several | - | NOBPDFOK_04312 or NOBPDFOK_03642 or NOBPDFOK_03180 or NOBPDFOK_02242 | -
SPMDtex: spermidine transport via diffusion (extracellular to periplasm) | spermidine(3+) [extracellular space] <=> spermidine(3+) [periplasm] | several | - | NOBPDFOK_02242 or NOBPDFOK_04312 or NOBPDFOK_03642 or NOBPDFOK_03180 | -
ETHAtex: ethanolamine transport via diffusion (extracellular) | ethanolaminium(1+) [extracellular space] <=> ethanolaminium(1+) [periplasm] | several | - | NOBPDFOK_04312 or NOBPDFOK_03642 or NOBPDFOK_03180 or NOBPDFOK_02242 | -
G3PStex: glycerophosphserine transport via diffusion (extracellular to periplasm) | sn-glycero-3-phosphoserine(1-) [extracellular space] <=> sn-glycero-3-phosphoserine(1-) [periplasm] | several | - | NOBPDFOK_04312 or NOBPDFOK_03642 or NOBPDFOK_03180 or NOBPDFOK_02242 | -
SUCCtex: succinate transport via diffusion (extracellular to periplasm) | succinate(2-) [extracellular space] <=> succinate(2-) [periplasm] | several | - | NOBPDFOK_04312 or NOBPDFOK_03642 or NOBPDFOK_03180 or NOBPDFOK_02242 | -
SUCRtex: sucrose transport transport via diffusion (extracellular to periplasm) | sucrose [extracellular space] <=> sucrose [periplasm] | several | - | NOBPDFOK_04312 or NOBPDFOK_03642 or NOBPDFOK_03180 or NOBPDFOK_02242 | -
GLYC2Ptex: Glycerol-2-phosphate transport via diffusion (extracellular to periplasm) | glycerol 2-phosphate(2-) [extracellular space] <=> glycerol 2-phosphate(2-) [periplasm] | several | - | NOBPDFOK_04312 or NOBPDFOK_03642 or NOBPDFOK_03180 or NOBPDFOK_02242 | -
PSERtex: phospho-L-serine transport via diffusion (extracellular to periplasm) | O-phosphonato-L-serine(2-) [extracellular space] <=> O-phosphonato-L-serine(2-) [periplasm] | several | - | NOBPDFOK_04312 or NOBPDFOK_03642 or NOBPDFOK_03180 or NOBPDFOK_02242 | -
TARTRtex: Tartrate transport via diffusion (extracellular to periplasm) | L-tartrate(2-) [extracellular space] <=> L-tartrate(2-) [periplasm] | several | - | NOBPDFOK_04312 or NOBPDFOK_03642 or NOBPDFOK_03180 or NOBPDFOK_02242 | -
R5Ptex: Ribose 5-phosphate transport via diffusion (extracellular to periplasm) | D-ribofuranose 5-phosphate(2-) [extracellular space] <=> D-ribofuranose 5-phosphate(2-) [periplasm] | several | - | NOBPDFOK_04312 or NOBPDFOK_03642 or NOBPDFOK_03180 or NOBPDFOK_02242 | -
THRPtex: phospho-L-threonine transport via diffusion (extracellular to periplasm) | O-phosphonato-L-threonine(2-) [extracellular space] <=> O-phosphonato-L-threonine(2-) [periplasm] | several | - | NOBPDFOK_04312 or NOBPDFOK_03642 or NOBPDFOK_03180 or NOBPDFOK_02242 | -
TYRPtex: phopho-L-tyrosine transport via diffusion (extracellular to periplasm) | O(4)-phosphonatotyrosine(2-) [extracellular space] <=> O(4)-phosphonatotyrosine(2-) [periplasm] | several | - | NOBPDFOK_04312 or NOBPDFOK_03642 or NOBPDFOK_03180 or NOBPDFOK_02242 | -
TAURtex: taurine transport via diffusion (extracellular to periplasm) | taurine [extracellular space] <=> taurine [periplasm] | several | - | NOBPDFOK_04312 or NOBPDFOK_03642 or NOBPDFOK_03180 or NOBPDFOK_02242 | -
THRtex: L-threonine transport via diffusion (extracellular to periplasm) | L-threonine zwitterion [extracellular space] <=> L-threonine zwitterion [periplasm] | several | - | NOBPDFOK_04312 or NOBPDFOK_03642 or NOBPDFOK_03180 or NOBPDFOK_02242 | -
THMDtex: thymidine transport via diffusion (extracellular to periplasm) | thymidine [extracellular space] <=> thymidine [periplasm] | several | - | NOBPDFOK_04312 or NOBPDFOK_03642 or NOBPDFOK_03180 or NOBPDFOK_02242 | -
CITtex: citrate transport via diffusion (extracellular to periplasm) | citrate(3-) [extracellular space] <=> citrate(3-) [periplasm] | several | - | NOBPDFOK_04312 or NOBPDFOK_03642 or NOBPDFOK_03180 or NOBPDFOK_02242 | -